Path2Models BMID000000142623: genome-scale metabolic model of Staphylococcus aureus subsp. aureus T0131
Generated automatically from KEGG and MetaCyc with the SuBliMinaL Toolbox for the Path2Models project (PMID 24180668). The file also holds 835 placeholder transport steps without genes, one for each metabolite, which are not listed.

The model has 829 reactions, 1613 metabolites and 510 genes. Metabolites by compartment: intracellular 791, extracellular 789, biomass 33.
The model assigns no subsystems; reactions are grouped by the KEGG pathway of their KEGG reaction, so a group may be only a fragment of its pathway. Arrows are two-way because the pipeline did not curate directions.

Subsystems (reactions, genes):
- Purine metabolism: 76, 57
- Pyrimidine metabolism: 64, 44
- Glycolysis / Gluconeogenesis: 43, 46
- Arginine and proline metabolism: 36, 26
- Pyruvate metabolism: 35, 47
- Phenylalanine, tyrosine and tryptophan biosynthesis: 29, 19
- Amino sugar and nucleotide sugar metabolism: 28, 30
- Fatty acid biosynthesis: 28, 13
- Glycine, serine and threonine metabolism: 26, 31
- Alanine, aspartate and glutamate metabolism: 26, 22
- Citrate cycle (TCA cycle): 25, 27
- Valine, leucine and isoleucine biosynthesis: 24, 12
- Aminoacyl-tRNA biosynthesis: 24, 24
- Methane metabolism: 23, 31
- Carbon fixation pathways in prokaryotes: 23, 41
- Folate biosynthesis: 23, 16
- Pentose phosphate pathway: 22, 20
- One carbon pool by folate: 21, 12
- Nitrogen metabolism: 21, 14
- Reactions with no subsystem: 20, 37
- Cysteine and methionine metabolism: 20, 19
- Porphyrin and chlorophyll metabolism: 20, 17
- Pantothenate and CoA biosynthesis: 19, 16
- Valine, leucine and isoleucine degradation: 18, 16
- Glycerophospholipid metabolism: 18, 17
- Galactose metabolism: 17, 18
- Peptidoglycan biosynthesis: 17, 14
- Carbon fixation in photosynthetic organisms: 15, 15
- Terpenoid backbone biosynthesis: 15, 14
- Butanoate metabolism: 14, 21
- Lysine biosynthesis: 14, 15
- Histidine metabolism: 14, 13
- Fructose and mannose metabolism: 13, 14
- Starch and sucrose metabolism: 13, 11
- Ubiquinone and other terpenoid-quinone biosynthesis: 13, 10
- Biotin metabolism: 13, 9
- Propanoate metabolism: 12, 18
- Glyoxylate and dicarboxylate metabolism: 12, 14
- Fatty acid degradation: 12, 7
- Riboflavin metabolism: 11, 6
- Nicotinate and nicotinamide metabolism: 10, 7
- Glutathione metabolism: 9, 7
- Glycerolipid metabolism: 9, 10
- Fatty acid elongation: 8, 4
- Vitamin B6 metabolism: 8, 4
- Selenocompound metabolism: 7, 6
- Thiamine metabolism: 7, 8
- Carotenoid biosynthesis: 7, 4
- Pentose and glucuronate interconversions: 6, 5
- Lysine degradation: 6, 7
- Tryptophan metabolism: 6, 7
- D-Glutamine and D-glutamate metabolism: 6, 7
- C5-Branched dibasic acid metabolism: 6, 10
- Phenylalanine metabolism: 6, 4
- Inositol phosphate metabolism: 5, 4
- Biosynthesis of unsaturated fatty acids: 5, 5
- Cyanoamino acid metabolism: 5, 4
- Taurine and hypotaurine metabolism: 5, 8
- Sulfur metabolism: 5, 5
- Benzoate degradation: 4, 5
- Tyrosine metabolism: 4, 4
- beta-Alanine metabolism: 4, 3
- D-Alanine metabolism: 4, 6
- Lipoic acid metabolism: 4, 4
- Glucosinolate biosynthesis: 3, 1
- D-Arginine and D-ornithine metabolism: 3, 1
- Streptomycin biosynthesis: 3, 3
- Butirosin and neomycin biosynthesis: 3, 2
- Arachidonic acid metabolism: 3, 3
- Synthesis and degradation of ketone bodies: 2, 3
- Novobiocin biosynthesis: 2, 3
- Isoquinoline alkaloid biosynthesis: 2, 2
- Tropane, piperidine and pyridine alkaloid biosynthesis: 2, 2
- Dioxin degradation: 2, 2
- Xylene degradation: 2, 2
- Chloroalkane and chloroalkene degradation: 2, 2
- Naphthalene degradation: 2, 2
- Aminobenzoate degradation: 2, 2
- Primary bile acid biosynthesis: 2, 1
- Ether lipid metabolism: 2, 1
- Retinol metabolism: 2, 1
- Biosynthesis of siderophore group nonribosomal peptides: 1, 1
- Atrazine degradation: 1, 3
- Benzoxazinoid biosynthesis: 1, 1
- Tetracycline biosynthesis: 1, 6
- Aflatoxin biosynthesis: 1, 6
- Steroid biosynthesis: 1, 1
- Sesquiterpenoid and triterpenoid biosynthesis: 1, 1
- Ascorbate and aldarate metabolism: 1, 3
- Biosynthesis of type II polyketide products: 1, 1
- Zeatin biosynthesis: 1, 1
- Phosphonate and phosphinate metabolism: 1, 1
- Biosynthesis of ansamycins: 1, 1

Biomass reaction BIOMASS_REACTION: glycine + L-tyrosine zwitterion + L-aspartate(1-) + L-lysinium(1+) + L-threonine zwitterion + L-isoleucine zwitterion + L-leucine zwitterion + L-valine zwitterion + L-argininium(1+) + L-asparagine zwitterion + glutamate(1-) + L-glutamine zwitterion + L-proline + L-histidine zwitterion + L-alanine zwitterion + L-serine + L-cysteine zwitterion + L-methionine zwitterion + L-phenylalanine + L-tryptophan zwitterion + AMP + GMP(3-) + CMP + UMP(2-) + dAMP + dGMP(2-) + dCMP(2-) + dTMP + glycogen + ATP => ADP + phosphate + biomass